One subsystem of AGORA2 Enterococcus faecalis B1249, a genome-scale metabolic model of Enterococcus faecalis B1249, version 2.01: 18 reactions and 2 genes.

1. Hydrolysis of L-alanyl-L-aspartate, EC 3.4.11.23
   L-alanyl-L-aspartate + H2O ⇌ L-alanine + L-aspartate  (cytosol)
   Genes: SO3_RS16960 or SO3_RS10995

2. Hydrolysis of L-alanyl-L-glutamine, EC 3.4.11.23
   L-alanyl-L-glutamine + H2O ⇌ L-alanine + L-glutamine  (cytosol)
   Genes: SO3_RS16960 or SO3_RS10995

3. Hydrolysis of L-alanyl-L-glutamate, EC 3.4.11.23
   L-alanyl-L-glutamate + H2O ⇌ L-alanine + L-glutamate  (cytosol)
   Genes: SO3_RS16960 or SO3_RS10995

4. Hydrolysis of L-alanylglycine, EC 3.4.11.23
   L-alanylglycine + H2O ⇌ L-alanine + Glycine  (cytosol)
   Genes: SO3_RS16960 or SO3_RS10995

5. Hydrolysis of L-alanyl-L-histidine, EC 3.4.11.23
   L-alanyl-L-histidine + H2O ⇌ L-alanine + L-histidine  (cytosol)
   Genes: SO3_RS16960 or SO3_RS10995

6. Hydrolysis of L-alanyl-L-leucine, EC 3.4.11.23
   L-alanyl-L-leucine + H2O ⇌ L-alanine + L-leucine  (cytosol)
   Genes: SO3_RS16960 or SO3_RS10995

7. Hydrolysis of L-alanyl-L-threonine, EC 3.4.11.23
   L-alanyl-L-threonine + H2O ⇌ L-alanine + L-threonine  (cytosol)
   Genes: SO3_RS16960 or SO3_RS10995

8. Hydrolysis of L-methionyl-L-alanine, EC 3.4.11.23
   H2O + L-methionyl-L-alanine ⇌ L-alanine + L-methionine  (cytosol)
   Genes: SO3_RS16960 or SO3_RS10995

9. Hydrolysis of Glycyl-L-methionine, EC 3.4.11.23
   Glycyl-L-methionine + H2O ⇌ Glycine + L-methionine  (cytosol)
   Genes: SO3_RS16960 or SO3_RS10995

10. Hydrolysis of Glycyl-L-asparagine, EC 3.4.11.23
   Glycyl-L-asparagine + H2O ⇌ L-asparagine + Glycine  (cytosol)
   Genes: SO3_RS16960 or SO3_RS10995

11. Hydrolysis of Glycyl-L-aspartate, EC 3.4.11.23
   Glycyl-L-aspartate + H2O ⇌ L-aspartate + Glycine  (cytosol)
   Genes: SO3_RS16960 or SO3_RS10995

12. Hydrolysis of Glycyl-L-glutamine, EC 3.4.11.23
   Glycyl-L-glutamine + H2O ⇌ L-glutamine + Glycine  (cytosol)
   Genes: SO3_RS16960 or SO3_RS10995

13. Hydrolysis of Glycyl-L-glutamate, EC 3.4.11.23
   Glycyl-L-glutamate + H2O ⇌ L-glutamate + Glycine  (cytosol)
   Genes: SO3_RS16960 or SO3_RS10995

14. Hydrolysis of Glycylleucine, EC 3.4.11.2
   Glycylleucine + H2O ⇌ Glycine + L-leucine  (cytosol)
   Genes: SO3_RS16960 or SO3_RS10995

15. Hydrolysis of Glycylphenylalanine, EC 3.4.11.2
   Glycylphenylalanine + H2O ⇌ Glycine + L-phenylalanine  (cytosol)
   Genes: SO3_RS16960 or SO3_RS10995

16. Hydrolysis of Prolylglycine, EC 3.4.13.18
   Glycylproline + H2O ⇌ Glycine + L-proline  (cytosol)
   Genes: SO3_RS16960 or SO3_RS10995

17. Hydrolysis of Glycyl-L-tyrosine, EC 3.4.11.23
   Glycyl-L-tyrosine + H2O ⇌ Glycine + L-tyrosine  (cytosol)
   Genes: SO3_RS16960 or SO3_RS10995

18. Gly-Cys aminopeptidase
   Gly-Cys + H2O → L-cysteine + Glycine  (cytosol)
   Genes: SO3_RS16960 or SO3_RS10995

Subsystem: Peptide metabolism